AGORA2 Helicobacter pylori HUP B14: Nucleotide interconversion
Organism: Helicobacter pylori HUP B14
52 reactions and 31 genes.
Reactions are grouped by the subsystem they have in other AGORA2 strains.

reaction | equation | compartment | EC | gene rule | PMID
2,3-Cyclic UMP 3-nucleotidohydrolase | 2,3-cyclic UMP(1-) + H2O => 3-UMP(2-) + H+ | cytoplasm | 3.1.4.16 | HPB14_RS00530 or WP_001228613.1 | -
2,3-Cyclic CMP 3-nucleotidohydrolase | 2,3-Cyclic CMP + H2O => 3-cmp + H+ | cytoplasm | 3.1.4.16 | WP_001228613.1 or HPB14_RS00530 | -
2,3-Cyclic AMP 3-nucleotidohydrolase | 2,3-Cyclic AMP + H2O => 3-AMP(2-) + H+ | cytoplasm | 3.1.4.16 | WP_001228613.1 or HPB14_RS00530 | -
2,3-Cyclic GMP 3-nucleotidohydrolase | 2,3-Cyclic GMP + H2O => 3-GMP + H+ | cytoplasm | 3.1.4.16 | HPB14_RS00530 or WP_001228613.1 | -
Adenylate Kinase | AMP + ATP <=> 2 ADP | cytoplasm | 2.7.4.3 | 1163743.3.740_17.peg | -
adenylate kinase (Inorganic triphosphate) | AMP + triphosphate(5-) <=> ADP + Diphosphate | cytoplasm | 2.7.4.3 | HPB14_RS03585 or WP_000811237.1 | -
Adentylate Kinase (GTP) | AMP + GTP <=> ADP + GDP | cytoplasm | 2.7.4.10, 2.7.4.4 | 1163743.3.740_17.peg | -
Adenosine Kinase | Adenosine + ATP => ADP + AMP + H+ | cytoplasm | 2.7.1.20, 2.7.1.74 | WP_000601306.1 or HPB14_RS02520 | -
3, 5-Bisphosphate Nucleotidase | H2O + adenosine 3,5-bismonophosphate(4-) => AMP + phosphate | cytoplasm | 3.1.3.7, 3.1.3.97 | - | -
Cytidylate Kinase (CMP) | ATP + CMP <=> ADP + CDP | cytoplasm | 2.7.4.14, 2.7.4.25 | - | -
adenylate kinase (CTP) | AMP + CTP <=> ADP + CDP | cytoplasm | - | 1163743.3.740_17.peg | -
Nucleoside-Diphosphate Kinase (ATP:CDP) | ATP + CDP <=> ADP + CTP | cytoplasm | 2.7.4.6 | HPB14_RS00975 or WP_000813742.1 | -
dCTP deaminase | CTP + H2O + H+ => Ammonium + UTP | cytoplasm | 3.5.4.13 | HPB14_RS05060 or WP_000523106.1 | -
CTP Synthase (NH3) | ATP + Ammonium + UTP => ADP + CTP + 2 H+ + phosphate | cytoplasm | 6.3.4.2 | HPB14_RS01680 | -
Nucleoside-Diphosphate Kinase (ATP:UDP) | ATP + UDP <=> ADP + UTP | cytoplasm | 2.7.4.6 | 1163743.3.204_16.peg | -
Uridine triphosphate:AMP phosphotransferase | AMP + UTP <=> ADP + UDP | cytoplasm | 2.7.4.10 | 1163743.3.740_17.peg | -
Ribonucleoside-Diphosphate Reductase (CDP) | CDP + Reduced thioredoxin => dCDP + H2O + Oxidized thioredoxin | cytoplasm | 1.17.4.1 | HPB14_RS05100 or HPB14_RS03295 | -
adenylate kinase (dCTP) | AMP + dCTP <=> ADP + dCDP | cytoplasm | - | 1163743.3.740_17.peg | -
Nucleoside-Diphosphate Kinase (ATP:dCDP) | ATP + dCDP <=> ADP + dCTP | cytoplasm | 2.7.4.6 | HPB14_RS00975 or WP_000813742.1 | -
dCTP deaminase | dCTP + H2O + H+ => dUTP + Ammonium | cytoplasm | 3.5.4.13 | WP_000523106.1 or HPB14_RS05060 | -
adenylate kinase (dUTP) | AMP + dUTP <=> ADP + dUDP | cytoplasm | - | 1163743.3.740_17.peg | -
Nucleoside-Diphosphate Kinase (ATP:dUDP) | ATP + dUDP <=> ADP + dUTP | cytoplasm | 2.7.4.6 | HPB14_RS00975 or WP_000813742.1 | -
ATP:dUMP Phosphotransferase | ATP + dUMP <=> ADP + dUDP | cytoplasm | 3.2.1.18 | HPB14_RS01575 or gmk [WP_000551231.1] or WP_000289699.1 | -
Deoxyguanylate Kinase (dGMP:ATP) | ATP + dGMP <=> ADP + dGDP | cytoplasm | 2.7.4.12, 2.7.4.13, 2.7.4.8 | gmk [WP_000551231.1] or HPB14_RS01575 or gmk [WP_000551231.1] or HPB14_RS01575 | -
adenylate kinase (dGTP) | AMP + dGTP <=> ADP + dGDP | cytoplasm | - | 1163743.3.740_17.peg | -
Nucleoside-Diphosphate Kinase (ATP:dGDP) | ATP + dGDP <=> ADP + dGTP | cytoplasm | 2.7.4.6 | HPB14_RS00975 or WP_000813742.1 | -
Deoxyuridine Phosphorylase | Deoxyuridine + phosphate <=> 2-Deoxy-D-ribose 1-phosphate + uracil | cytoplasm | 2.4.2.1, 2.4.2.2, 2.4.2.3, 2.4.2.4 | HPB14_RS05580 or WP_000725483.1 or WP_014658552.1 or WP_000187704.1 | -
Nucleoside-Diphosphate Kinase (ATP:GDP) | ATP + GDP <=> ADP + GTP | cytoplasm | 2.7.4.6 | HPB14_RS00975 or WP_000813742.1 | -
Nucleoside-Diphosphate Kinase (ATP:DIDP) | ATP + dIDP <=> ADP + dITP(4-) | cytoplasm | 2.7.4.6 | WP_000813742.1 | -
Nucleoside-Diphosphate Kinase (ATP:IDP) | ATP + IDP(3-) <=> ADP + ITP(3-) | cytoplasm | 2.7.4.6 | HPB14_RS00975 or WP_000813742.1 | -
ATP:nucleoside-phosphate phosphotransferase | ATP + Nucleoside phosphate <=> ADP + Nucleoside diphosphate | cytoplasm | - | gmk [WP_000551231.1] or HPB14_RS01575 | -
guanosine-3,5-bis(diphosphate) 3-diphosphatase | H2O + Guanosine 3,5-bis(diphosphate) => GDP + Diphosphate | cytoplasm | 3.1.7.2 | HPB14_RS02805 | -
Purine-Nucleoside Phosphorylase (Adenosine) | Adenosine + phosphate <=> Adenine + alpha-D-Ribose 1-phosphate | cytoplasm | 2.4.2.1 | HPB14_RS05580 or WP_000725483.1 or WP_014658552.1 or WP_000187704.1 | -
Purine-Nucleoside Phosphorylase (Xanthosine) | phosphate + xanthosine <=> alpha-D-Ribose 1-phosphate + Xanthine | cytoplasm | 2.4.2.-, 2.4.2.1 | HPB14_RS05580 or WP_000725483.1 or WP_014658552.1 or WP_000187704.1 | -
Ribonucleoside-Diphosphate Reductase (ADP) | ADP + Reduced thioredoxin => dADP + H2O + Oxidized thioredoxin | cytoplasm | 1.17.4.1 | HPB14_RS05100 or HPB14_RS03295 | -
adenylate kinase (dATP) | AMP + dATP <=> ADP + dADP | cytoplasm | - | 1163743.3.740_17.peg | -
guanylate kinase (GMPdATP) | dATP + GMP <=> dADP + GDP | cytoplasm | 2.7.4.8 | HPB14_RS01575 or gmk [WP_000551231.1] | -
Nucleoside-Diphosphate Kinase (ATP:dADP) | ATP + dADP <=> ADP + dATP | cytoplasm | 2.7.4.6 | HPB14_RS00975 or WP_000813742.1 | -
ATP:AMP Phosphotransferase Ec:2.7.4.11 | ATP + dAMP(2-) <=> ADP + dADP | cytoplasm | 2.7.4.11 | WP_000811237.1 or HPB14_RS03585 | -
Ribonucleoside-Diphosphate Reductase (GDP) | GDP + Reduced thioredoxin => dGDP + H2O + Oxidized thioredoxin | cytoplasm | 1.17.4.1 | HPB14_RS05100 or HPB14_RS03295 | -
Ribonucleoside-Diphosphate Reductase (UDP) | Reduced thioredoxin + UDP => dUDP + H2O + Oxidized thioredoxin | cytoplasm | 1.17.4.1 | HPB14_RS05100 or HPB14_RS03295 | -
Sulfate Adenylyltransferase | ATP + H+ + sulfate => 5-adenylyl sulfate(2-) + Diphosphate | cytoplasm | 2.7.7.4 | 1163743.3.1379_11.peg or 1163743.3.535_11.peg or 1163743.3.986_11.peg | -
Thymidylate Synthase | dUMP + 5,10-Methylenetetrahydrofolate => 7,8-Dihydrofolate + dTMP | cytoplasm | 2.1.1.45 | - | -
DTMP Kinase | ATP + dTMP => ADP + dTDP | cytoplasm | 2.7.4.12, 2.7.4.13, 2.7.4.9 | HPB14_RS07040 or WP_000289699.1 | -
adenylate kinase (dTTP) | AMP + dTTP <=> ADP + dTDP | cytoplasm | - | 1163743.3.740_17.peg | -
Nucleoside-Diphosphate Kinase (ATP:dTDP) | ATP + dTDP <=> ADP + dTTP | cytoplasm | 2.7.4.6 | HPB14_RS00975 or WP_000813742.1 | -
UMP Kinase | ATP + UMP <=> ADP + UDP | cytoplasm | 2.7.4.14, 2.7.4.22, 2.7.4.4 | HPB14_RS03585 or WP_000811237.1 or HPB14_RS01575 or gmk [WP_000551231.1] | -
Adenylosuccinate Synthase | L-aspartate + GTP + IMP => N6-(1,2-Dicarboxyethyl)-AMP + GDP + 2 H+ + phosphate | cytoplasm | 6.3.4.4 | 1163743.3.266.peg | -
Guanylate Kinase (GMP:ATP) | ATP + GMP <=> ADP + GDP | cytoplasm | 2.7.4.8 | gmk [WP_000551231.1] or HPB14_RS01575 or gmk [WP_000551231.1] or HPB14_RS01575 | -
GMP Reductase | GMP + 2 H+ + NADPH => IMP + NADP+ + Ammonium | cytoplasm | 1.7.1.7 | 1163743.3.496.peg | -
IMP Dehydrogenase | H2O + IMP + NAD+ => H+ + NADH + Xanthosine 5-phosphate | cytoplasm | 1.1.1.205 | 1163743.3.1002_19.peg | -
GMP Synthase | ATP + L-glutamine + H2O + Xanthosine 5-phosphate => AMP + L-glutamate + GMP + 2 H+ + Diphosphate | cytoplasm | 6.3.5.2 | 1163743.3.518_17.peg | -